all_models_refined (auz107/DS_Lab): Nucleotide Metabolism
Organism: Methanosarcina barkeri
75 reactions and 52 genes.

- AMP + ATP <-> 2 ADP in the cytosol. adenylate kinase (EC 2.7.4.3), encoded by Mbar_A0086.
- AMP + Inorganic triphosphate <-> ADP + Diphosphate in the cytosol. adenylate kinase (Inorganic triphosphate) (EC 2.7.4.3), encoded by Mbar_A0086.
- AMP + GTP <-> ADP + GDP in the cytosol. adentylate kinase (GTP) (EC 2.7.4.10, 2.7.4.4), encoded by Mbar_A0086.
- ATP -> cAMP + Diphosphate in the cytosol. adenylate cyclase (EC 4.6.1.1), encoded by Mbar_A0548.
- Adenosine + ATP -> ADP + AMP + H+ in the cytosol. adenosine kinase (EC 2.7.1.20, 2.7.1.74), encoded by Mbar_A0086.
- 5-amino-1-(5-phospho-D-ribosyl)imidazole-4-carboxylate <-> 5-phosphoribosyl-5-carboxyaminoimidazole in the cytosol. phosphoribosylaminoimidazole carboxylase (mutase rxn) (EC 5.4.99.18), encoded by Mbar_A3125 or Mbar_A0762 or Mbar_A3291.
- Cytosine + H2O + H+ -> Ammonium + Uracil in the cytosol. Cytosine deaminase (EC 3.5.4.1), encoded by Mbar_A1948 or Mbar_A3003.
- Deoxyuridine + Phosphate <-> 2-Deoxy-D-ribose 1-phosphate + Uracil in the cytosol. deoxyuridine phosphorylase (EC 2.4.2.1, 2.4.2.2, 2.4.2.3), encoded by Mbar_A3188.
- Phosphate + Thymidine <-> 2-Deoxy-D-ribose 1-phosphate + Thymine in the cytosol. thymidine phosphorylase (EC 2.4.2.2, 2.4.2.4), encoded by Mbar_A3188.
- alpha-D-Ribose 5-phosphate + Uracil <-> H2O + Pseudouridine 5'-phosphate in the cytosol. yUMP synthetase, encoded by (Mbar_A0082) or (Mbar_A1332).
- ATP + CMP <-> ADP + CDP in the cytosol. cytidylate kinase (CMP) (EC 2.7.4.14, 2.7.4.25), encoded by Mbar_A0083.
- ATP + CDP <-> ADP + CTP in the cytosol. nucleoside-diphosphate kinase (ATP:CDP) (EC 2.7.4.6), encoded by Mbar_A3385.
- CTP + H2O -> CDP + H+ + Phosphate in the cytosol. nucleoside-triphosphatase (CTP) (EC 3.6.1.15, 3.6.1.5), encoded by Mbar_A0278.
- CDP + Reduced thioredoxin -> dCDP + H2O + Oxidized thioredoxin in the cytosol. ribonucleoside-diphosphate reductase (CDP) (EC 1.17.4.1), encoded by Mbar_A3615.
- ATP + dCMP <-> ADP + dCDP in the cytosol. cytidylate kinase (dCMP) (EC 2.7.4.13, 2.7.4.14, 2.7.4.25), encoded by Mbar_A0083.
- ATP + dCDP <-> ADP + dCTP in the cytosol. nucleoside-diphosphate kinase (ATP:dCDP) (EC 2.7.4.6), encoded by Mbar_A3385.
- dCTP + H2O + H+ -> dUTP + Ammonium in the cytosol. dCTP deaminase (EC 3.5.4.13), encoded by (Mbar_A0752) and (Mbar_A0489).
- ATP + dUDP <-> ADP + dUTP in the cytosol. nucleoside-diphosphate kinase (ATP:dUDP) (EC 2.7.4.6), encoded by Mbar_A3385.
- dUTP + H2O -> dUDP + H+ + Phosphate in the cytosol. nucleoside-triphosphatase (dUTP) (EC 3.6.1.15, 3.6.1.39), encoded by Mbar_A0278.
- ATP + dUMP <-> ADP + dUDP in the cytosol. uridylate kinase (dUMP) (EC 2.7.4.13, 2.7.4.4, 2.7.4.9), encoded by Mbar_A0788.
- dCTP + H2O -> dCDP + H+ + Phosphate in the cytosol. nucleoside-triphosphatase (dCTP) (EC 3.6.1.15), encoded by Mbar_A0278.
- H+ + NADPH + Oxidized thioredoxin -> NADP+ + Reduced thioredoxin in the cytosol. thioredoxin reductase (NADPH) (EC 1.6.4.5, 1.8.1.9), encoded by Mbar_A2310 or Mbar_A2898 or Mbar_A0633.
- ADP + Reduced thioredoxin -> dADP + H2O + Oxidized thioredoxin in the cytosol. ribonucleoside-diphosphate reductase (ADP) (EC 1.17.4.1), encoded by Mbar_A3615.
- dAMP + dATP <-> 2 dADP in the cytosol. adenylate kinase (d form), encoded by Mbar_A0086.
- ATP + dAMP <-> ADP + dADP in the cytosol. deoxyadenylate kinase (EC 2.7.4.11, 2.7.4.13, 2.7.4.3), encoded by Mbar_A0086.
- ATP + dADP <-> ADP + dATP in the cytosol. nucleoside-diphosphate kinase (ATP:dADP) (EC 2.7.4.6), encoded by Mbar_A3385.
- dATP + H2O -> dADP + H+ + Phosphate in the cytosol. nucleoside-triphosphatase (dATP), encoded by Mbar_A0278.
- GDP + Reduced thioredoxin -> dGDP + H2O + Oxidized thioredoxin in the cytosol. ribonucleoside-diphosphate reductase (GDP) (EC 1.17.4.1), encoded by Mbar_A3615.
- ATP + dGDP <-> ADP + dGTP in the cytosol. nucleoside-diphosphate kinase (ATP:dGDP) (EC 2.7.4.6), encoded by Mbar_A3385.
- dGTP + H2O -> dGDP + H+ + Phosphate in the cytosol. nucleoside-triphosphatase (dGTP) (EC 3.6.1, 3.6.1.15), encoded by Mbar_A0278.
- Reduced thioredoxin + UDP -> dUDP + H2O + Oxidized thioredoxin in the cytosol. ribonucleoside-diphosphate reductase (UDP) (EC 1.17.4.1), encoded by Mbar_A3615.
- ATP + Reduced thioredoxin -> dATP + H2O + Oxidized thioredoxin in the cytosol. ribonucleoside-triphosphate reductase (ATP) (EC 1.17.4.2), encoded by Mbar_A1037.
- GTP + Reduced thioredoxin -> dGTP + H2O + Oxidized thioredoxin in the cytosol. ribonucleoside-triphosphate reductase (GTP) (EC 1.17.4.2), encoded by Mbar_A1037.
- CTP + Reduced thioredoxin -> dCTP + H2O + Oxidized thioredoxin in the cytosol. ribonucleoside-triphosphate reductase (CTP) (EC 1.17.4.2), encoded by Mbar_A1037.
- Reduced thioredoxin + UTP -> dUTP + H2O + Oxidized thioredoxin in the cytosol. ribonucleoside-triphosphate reductase (UTP) (EC 1.17.4.2), encoded by Mbar_A1037.
- dCMP + H2O + H+ <-> dUMP + Ammonium in the cytosol. dCMP deaminase (EC 3.5.4.12), encoded by Mbar_A0853.
- dUMP + 5,10-Methylenetetrahydrofolate -> 7,8-Dihydrofolate + dTMP in the cytosol. thymidylate synthase (EC 2.1.1.45), encoded by Mbar_A0890 or Mbar_A2087.
- ATP + dTMP <-> ADP + dTDP in the cytosol. dTMP kinase (EC 2.7.4.12, 2.7.4.13, 2.7.4.9), encoded by Mbar_A1098.
- ATP + dTDP <-> ADP + dTTP in the cytosol. nucleoside-diphosphate kinase (ATP:dTDP) (EC 2.7.4.6), encoded by Mbar_A3385.
- dTTP + H2O -> dTDP + H+ + Phosphate in the cytosol. nucleoside-triphosphatase (dTTP) (EC 3.6.1.39, 3.6.1.5), encoded by Mbar_A0278.
- (S)-Dihydroorotate + coenzyme ferredoxin 420-2 (oxidized) <-> coenzyme ferredoxin 420-2 (reduced) + Orotate in the cytosol. dihydroorotic acid dehydrogenase (f420), encoded by Mbar_A1466.
- Orotidine 5'-phosphate + Diphosphate <-> Orotate + 5-Phospho-alpha-D-ribose 1-diphosphate in the cytosol. orotate phosphoribosyltransferase (EC 2.4.2.10), encoded by Mbar_A3515 or Mbar_A0547.
- Adenine + 5-Phospho-alpha-D-ribose 1-diphosphate -> AMP + Diphosphate in the cytosol. adenine phosphoribosyltransferase (EC 2.4.2.7, 2.4.2.8), encoded by Mbar_A1633.
- Guanine + 5-Phospho-alpha-D-ribose 1-diphosphate -> GMP + Diphosphate in the cytosol. guanine phosphoribosyltransferase (EC 2.4.2.22, 2.4.2.7, 2.4.2.8), encoded by (Mbar_A3178 or Mbar_A0913) or (Mbar_A1633).
- ATP + GMP <-> ADP + GDP in the cytosol. guanylate kinase (GMP:ATP) (EC 2.7.4.8), no gene assigned.
- Hypoxanthine + 5-Phospho-alpha-D-ribose 1-diphosphate -> IMP + Diphosphate in the cytosol. hypoxanthine phosphoribosyltransferase (Hypoxanthine) (EC 2.4.2.8), encoded by Mbar_A3178 or Mbar_A0913.
- H2O + IMP <-> 5-Formamido-1-(5-phospho-D-ribosyl)imidazole-4-carboxamide in the cytosol. IMP cyclohydrolase (EC 2.1.2.3, 3.5.4.10), encoded by Mbar_A0571.
- 10-Formyltetrahydrofolate + 5-Amino-1-(5-Phospho-D-ribosyl)imidazole-4-carboxamide <-> 5-Formamido-1-(5-phospho-D-ribosyl)imidazole-4-carboxamide + 5,6,7,8-Tetrahydrofolate in the cytosol. phosphoribosylaminoimidazolecarboxamide formyltransferase (EC 2.1.2.3), encoded by Mbar_A0571.
- 10-Formyltetrahydrofolate + N1-(5-Phospho-D-ribosyl)glycinamide <-> N2-Formyl-N1-(5-phospho-D-ribosyl)glycinamide + H+ + 5,6,7,8-Tetrahydrofolate in the cytosol. phosphoribosylglycinamide formyltransferase (EC 2.1.2.2), encoded by Mbar_A2317 or Mbar_A1295.
- ATP + N2-Formyl-N1-(5-phospho-D-ribosyl)glycinamide + L-Glutamine + H2O -> ADP + 2-(Formamido)-N1-(5-phospho-D-ribosyl)acetamidine + L-Glutamate + H+ + Phosphate in the cytosol. phosphoribosylformylglycinamidine synthase (EC 6.3.5.3), encoded by Mbar_A2755 or Mbar_A0536.
- ATP + 2-(Formamido)-N1-(5-phospho-D-ribosyl)acetamidine -> ADP + 5-amino-1-(5-phospho-D-ribosyl)imidazole + 2 H+ + Phosphate in the cytosol. phosphoribosylaminoimidazole synthase (EC 6.3.3.1), encoded by Mbar_A0862.
- 5-amino-1-(5-phospho-D-ribosyl)imidazole + ATP + Bicarbonate -> 5-phosphoribosyl-5-carboxyaminoimidazole + ADP + H+ + Phosphate in the cytosol. phosphoribosylaminoimidazole carboxylase (EC 6.3.4.18), encoded by Mbar_A3125 or Mbar_A0762 or Mbar_A3291.
- H2O + IMP + NAD+ -> H+ + NADH + Xanthosine 5'-phosphate in the cytosol. IMP dehydrogenase (EC 1.1.1.205), encoded by Mbar_A0964 or Mbar_A2079.
- ATP + Ammonium + Xanthosine 5'-phosphate -> AMP + GMP + 2 H+ + Diphosphate in the cytosol. GMP synthase (EC 6.3.5.2), encoded by Mbar_A2989 or Mbar_A1178 or Mbar_A1837 or Mbar_A0919.
- 5-Phospho-alpha-D-ribose 1-diphosphate + Xanthine -> Diphosphate + Xanthosine 5'-phosphate in the cytosol. xanthine phosphoribosyltransferase (EC 2.4.2.22, 2.4.2.8), encoded by Mbar_A3178 or Mbar_A0913.
- (S)-Dihydroorotate + H2O <-> N-Carbamoyl-L-aspartate + H+ in the cytosol. dihydroorotase (EC 3.5.2.3), encoded by Mbar_A1783.
- Guanine + H2O + H+ -> Ammonium + Xanthine in the cytosol. guanine deaminase (EC 3.5.4.3), encoded by Mbar_A3057.
- 5-Methylthioadenosine + Phosphate -> 5-Methylthio-5-deoxy-D-ribose 1-phosphate + Adenine in the cytosol. _5'-methylthioadenosine phosphorylase (EC 2.4.2.28), encoded by Mbar_A3594.
- Adenine + H2O + H+ -> Hypoxanthine + Ammonium in the cytosol. adenine deaminase (EC 3.5.4.2), encoded by Mbar_A3342.
- ATP + GDP <-> ADP + GTP in the cytosol. nucleoside-diphosphate kinase (ATP:GDP) (EC 2.7.4.6), encoded by Mbar_A3385.
- ATP + UDP <-> ADP + UTP in the cytosol. nucleoside-diphosphate kinase (ATP:UDP) (EC 2.7.4.6), encoded by Mbar_A3385.
- ATP + Ammonium + UTP -> ADP + CTP + 2 H+ + Phosphate in the cytosol. CTP synthase (NH3) (EC 6.3.4.2), encoded by Mbar_A3518.
- ATP + L-Glutamine + H2O + UTP -> ADP + CTP + L-Glutamate + 2 H+ + Phosphate in the cytosol. CTP synthase (glutamine) (EC 6.3.4.2), encoded by Mbar_A3518.
- H2O + UTP -> H+ + Phosphate + UDP in the cytosol. nucleoside-triphosphatase (UTP) (EC 3.1.3.2, 3.6.1.15, 3.6.1.39), encoded by Mbar_A0278.
- ATP + H2O -> ADP + H+ + Phosphate in the cytosol. nucleoside-triphosphatase (ATP) (EC 3.6.1.15, 3.6.1.3, 3.6.1.5), encoded by Mbar_A0278.
- GTP + H2O -> GDP + H+ + Phosphate in the cytosol. nucleoside-triphosphatase (GTP) (EC 3.6.1.15, 3.6.1.5, 3.6.5.1), encoded by Mbar_A0278.
- H+ + Orotidine 5'-phosphate -> CO2 + UMP in the cytosol. orotidine-5'-phosphate decarboxylase (EC 4.1.1.23), encoded by Mbar_A0060.
- ATP + UMP <-> ADP + UDP in the cytosol. UMP kinase (EC 2.7.4.14, 2.7.4.22, 2.7.4.4), encoded by Mbar_A0083.
- ATP + UMP -> ADP + UDP in the cytosol. uridylate kinase (UMP), encoded by Mbar_A0788.
- ATP + Glycine + 5-Phospho-beta-D-ribosylamine <-> ADP + N1-(5-Phospho-D-ribosyl)glycinamide + H+ + Phosphate in the cytosol. phosphoribosylglycinamide synthase (EC 6.3.4.13), encoded by Mbar_A3513.
- 5-amino-1-(5-phospho-D-ribosyl)imidazole-4-carboxylate + L-Aspartate + ATP <-> (S)-2-[5-Amino-1-(5-phospho-D-ribosyl)imidazole-4-carboxamido]succinate + ADP + H+ + Phosphate in the cytosol. phosphoribosylaminoimidazolesuccinocarboxamide synthase, encoded by Mbar_A0531.
- (S)-2-[5-Amino-1-(5-phospho-D-ribosyl)imidazole-4-carboxamido]succinate -> 5-Amino-1-(5-Phospho-D-ribosyl)imidazole-4-carboxamide + Fumarate in the cytosol. adenylosuccinate lyase, encoded by Mbar_A0673.
- ATP + Thymidine -> ADP + dTMP + H+ in the cytosol. thymidine kinase (ATP:thymidine) (EC 2.7.1.145, 2.7.1.21), encoded by Mbar_A1098.
- AMP + ITP <-> ADP + IDP in the cytosol. adentylate kinase (ITP), encoded by Mbar_A0086.
- ATP + IDP <-> ADP + ITP in the cytosol. nucleoside-diphosphate kinase (ATP:IDP) (EC 2.7.4.6), encoded by Mbar_A3385.